Path2Models BMID000000141384: Pentose phosphate pathway
Organism: Thermanaerovibrio acidaminovorans (strain ATCC 49978 / DSM 6589 / Su883)
19 reactions and 30 genes.
The model assigns no subsystems; reactions are grouped by the KEGG pathway of their KEGG reaction, so a group may be only a fragment of its pathway. Arrows are two-way because the pipeline did not curate directions.

- D-fructofuranose 1,6-bisphosphate(4-) ⇌ D-glyceraldehyde 3-phosphate + glycerone phosphate in the intracellular. D-fructose-1,6-bisphosphate D-glyceraldehyde-3-phosphate-lyase (glycerone-phosphate-forming) (EC 4.1.2.13), encoded by Taci_0152 or MetaCyc_GH4K_152_MONOMER.
- D-glyceraldehyde 3-phosphate + acetaldehyde ⇌ 2-deoxy-D-ribofuranose 5-phosphate(2-) in the intracellular. 2-deoxy-D-ribose-5-phosphate acetaldehyde-lyase (D-glyceraldehyde-3-phosphate-forming) (EC 4.1.2.4), encoded by Taci_0114 or MetaCyc_GH4K_114_MONOMER.
- H(+) + 2-deoxy-D-ribofuranose 5-phosphate(2-) + ADP ⇌ ATP + Deoxyribose in the intracellular. R02750 (EC 2.7.1.15), encoded by Taci_0558.
- 2-deoxy-alpha-D-ribose 1-phosphate(2-) ⇌ 2-deoxy-D-ribofuranose 5-phosphate(2-) in the intracellular. 2-deoxy-D-ribose 1-phosphate 1,5-phosphomutase (EC 5.4.2.7), no gene assigned.
- sedoheptulose 7-phosphate(2-) + D-glyceraldehyde 3-phosphate ⇌ D-xylulose 5-phosphate(2-) + D-ribose 5-phosphate in the intracellular. Sedoheptulose-7-phosphate:D-glyceraldehyde-3-phosphate glycolaldehyde transferase (EC 2.2.1.1), encoded by Taci_0485 or Taci_0486 or Taci_1130 or MetaCyc_GH4K_487_MONOMER or MetaCyc_GH4K_1169_MONOMER or MetaCyc_GH4K_486_MONOMER.
- H(+) + AMP + 5-phosphoribosyl diphosphate ⇌ ATP + D-ribose 5-phosphate in the intracellular. ATP:D-ribose-5-phosphate diphosphotransferase (EC 2.7.6.1), encoded by Taci_1075 or MetaCyc_GH4K_1111_MONOMER.
- H(+) + ADP + D-ribose 5-phosphate ⇌ ATP + beta-D-ribose in the intracellular. ATP:D-ribose 5-phosphotransferase (EC 2.7.1.15), encoded by Taci_0558.
- alpha-D-ribose 1-phosphate(2-) ⇌ D-ribose 5-phosphate in the intracellular. D-Ribose 1,5-phosphomutase (EC 5.4.2.2, 5.4.2.7), encoded by Taci_0468.
- D-ribulose 5-phosphate(2-) ⇌ D-ribose 5-phosphate in the intracellular. D-ribose-5-phosphate aldose-ketose-isomerase (EC 5.3.1.20, 5.3.1.6), encoded by MetaCyc_GH4K_970_MONOMER.
- D-xylulose 5-phosphate(2-) ⇌ D-ribulose 5-phosphate(2-) in the intracellular. D-Ribulose-5-phosphate 3-epimerase (EC 5.1.3.1), encoded by Taci_1664 or MetaCyc_GH4K_1728_MONOMER.
- D-xylulose 5-phosphate(2-) + D-erythrose 4-phosphate(2-) ⇌ D-glyceraldehyde 3-phosphate + beta-D-fructofuranose 6-phosphate(2-) in the intracellular. D-Fructose 6-phosphate:D-glyceraldehyde-3-phosphate glycolaldehyde transferase (EC 2.2.1.1), encoded by Taci_0485 or Taci_0486 or Taci_1130 or MetaCyc_GH4K_487_MONOMER or MetaCyc_GH4K_1169_MONOMER or MetaCyc_GH4K_486_MONOMER.
- D-erythrose 4-phosphate(2-) + beta-D-fructofuranose 6-phosphate(2-) ⇌ sedoheptulose 7-phosphate(2-) + D-glyceraldehyde 3-phosphate in the intracellular. sedoheptulose-7-phosphate:D-glyceraldehyde-3-phosphate glyceronetransferase (EC 2.2.1.2), encoded by Taci_1253 or MetaCyc_GH4K_1293_MONOMER.
- H2O + NADP(+) + D-glyceraldehyde 3-phosphate ⇌ 2 H(+) + 3-phospho-D-glycerate + NADPH in the intracellular. D-glyceraldehyde 3-phosphate:NADP+ oxidoreductase (EC 1.2.1.9), encoded by Taci_0217 or Taci_0474 or Taci_0803.
- H(+) + D-fructofuranose 1,6-bisphosphate(4-) + ADP ⇌ ATP + beta-D-fructofuranose 6-phosphate(2-) in the intracellular. ATP:D-fructose-6-phosphate 1-phosphotransferase (EC 2.7.1.11), encoded by Taci_1258 or Taci_1743 or Taci_1013 or MetaCyc_GH4K_1298_MONOMER or MetaCyc_GH4K_1807_MONOMER.
- H2O + D-fructofuranose 1,6-bisphosphate(4-) ⇌ beta-D-fructofuranose 6-phosphate(2-) + phosphate in the intracellular. D-Fructose-1,6-bisphosphate 1-phosphohydrolase (EC 3.1.3.11), encoded by Taci_1013 or Taci_1258 or Taci_1743 or MetaCyc_GH4K_1043_MONOMER.
- beta-D-fructofuranose 6-phosphate(2-) ⇌ alpha-D-glucose 6-phosphate(2-) in the intracellular. alpha-D-Glucose 6-phosphate ketol-isomerase (EC 5.3.1.9), encoded by Taci_0794 or MetaCyc_GH4K_804_MONOMER.
- alpha-D-glucose 6-phosphate(2-) ⇌ beta-D-glucose 6-phosphate(2-) in the intracellular. alpha-D-Glucose 6-phosphate ketol-isomerase (EC 5.1.3.15, 5.3.1.9), encoded by Taci_0794.
- H(+) + AMP + D-fructofuranose 1,6-bisphosphate(4-) ⇌ ADP + beta-D-fructofuranose 6-phosphate(2-) in the intracellular. ADP:D-fructose-6-phosphate 1-phosphotransferase (EC 2.7.1.146), encoded by Taci_1013 or Taci_1258 or Taci_1743.
- H(+) + reduced ferredoxin + D-glycerate ⇌ oxidized ferredoxin + H2O + D-glyceraldehyde in the intracellular. glyceraldehyde ferredoxin oxidoreductase (EC 1.2.7.5), encoded by Taci_0217 or Taci_0474 or Taci_0803.